One subsystem of Gut microbiome atlas model msp_0110, a genome-scale metabolic model of Bilophila wadsworthia (metagenomic species pangenome msp_0110): 4 reactions.
The model file names no subsystems; reactions are grouped by the subsystem or pathway that their identifiers have in BiGG, VMH, KEGG or MetaCyc, so a group may be only a fragment of its pathway.

- NADH + NH3 + H+ + Allysine -> H2O + NAD + L-Lysine in the cytosol. L-Lysine:NAD+ 6-oxidoreductase (deaminating) (EC 1.4.1.18), no gene assigned.
- H2O + NAD + L-Lysine <-> NADH + NH3 + H+ + 2-Aminoadipate 6-semialdehyde in the cytosol. L-Lysine:NAD+ 6-oxidoreductase (deaminating) (EC 1.4.1.18), no gene assigned.
- 2-Aminoadipate 6-semialdehyde -> H2O + H+ + delta1-Piperideine-6-L-carboxylate in the cytosol. 2-Aminoadipate 6-semialdehyde (EC 1.4.1.18), no gene assigned.
- NADPH + H+ + Tropinone -> NADP + Tropine in the cytosol. pseudotropine:NADP+ 3-oxidoreductase (EC 1.1.1.206, 1.1.1.236), no gene assigned.

Subsystem: Tropane, piperidine and pyridine alkaloid biosynthesis